One subsystem of Path2Models BMID000000141602, a genome-scale metabolic model of Chloroflexus aggregans (strain MD-66 / DSM 9485): 31 reactions and 45 genes.
The model assigns no subsystems; reactions are grouped by the KEGG pathway of their KEGG reaction, so a group may be only a fragment of its pathway. Arrows are two-way because the pipeline did not curate directions.

- H2O + D-glyceraldehyde 3-phosphate + L-tryptophan zwitterion <-> L-serine + (1S,2R)-1-C-(indol-3-yl)glycerol 3-phosphate(2-) in the intracellular. L-serine hydro-lyase [adding 1-C-(indol-3-yl)glycerol 3-phosphate; L-tryptophan and glyceraldehyde-3-phosphate-forming] (EC 4.2.1.20), encoded by Cagg_2123 or Cagg_2808 or Cagg_3701 or MetaCyc_GHS8_2152_MONOMER or MetaCyc_GHS8_3753_MONOMER or MetaCyc_GHS8_2845_MONOMER.
- indole + D-glyceraldehyde 3-phosphate <-> (1S,2R)-1-C-(indol-3-yl)glycerol 3-phosphate(2-) in the intracellular. (1S,2R)-1-C-(indol-3-yl)glycerol 3-phosphate D-glyceraldehyde-3-phosphate-lyase (EC 4.1.2.8, 4.2.1.20), encoded by Cagg_2808 or MetaCyc_GHS8_2152_MONOMER or MetaCyc_GHS8_3753_MONOMER or MetaCyc_GHS8_2845_MONOMER.
- H(+) + 1-(2-carboxylatophenylamino)-1-deoxy-D-ribulose 5-phosphate(3-) <-> CO(2) + H2O + (1S,2R)-1-C-(indol-3-yl)glycerol 3-phosphate(2-) in the intracellular. 1-(2-Carboxyphenylamino)-1-deoxy-D-ribulose-5-phosphate carboxy-lyase(cyclizing) (EC 4.1.1.48), encoded by Cagg_2300 or MetaCyc_GHS8_2331_MONOMER.
- H(+) + prephenate <-> CO(2) + H2O + keto-phenylpyruvate in the intracellular. prephenate hydro-lyase (decarboxylating; phenylpyruvate-forming) (EC 1.3.1.12, 4.2.1.51, 4.2.1.91), encoded by Cagg_1244 or MetaCyc_GHS8_1257_MONOMER.
- H(+) + L-arogenate(1-) <-> CO(2) + H2O + L-phenylalanine in the intracellular. L-arogenate hydro-lyase (decarboxylating; L-phenylalanine-forming) (EC 4.2.1.51, 4.2.1.91), encoded by Cagg_1244.
- prephenate + NAD(+) <-> NADH(2-) + CO(2) + 3-(4-hydroxyphenyl)pyruvate in the intracellular. Prephenate:NAD+ oxidoreductase(decarboxylating) (EC 1.3.1.12, 1.3.1.43, 1.3.1.52), encoded by Cagg_3803 or MetaCyc_GHS8_3856_MONOMER.
- 2-oxoglutarate + L-tyrosine zwitterion <-> 3-(4-hydroxyphenyl)pyruvate + L-glutamate in the intracellular. L-tyrosine:2-oxoglutarate aminotransferase (EC 2.6.1.1, 2.6.1.5, 2.6.1.57, 2.6.1.9), encoded by Cagg_3038 or Cagg_1679 or Cagg_2587.
- CO(2) + 3-(4-hydroxyphenyl)pyruvate + NADPH <-> NADP(+) + prephenate in the intracellular. Prephenate:NADP+ oxidoreductase(decarboxylating) (EC 1.3.1.13, 1.3.1.43), encoded by Cagg_3803 or MetaCyc_GHS8_3856_MONOMER.
- H(+) + NADPH + 3-Dehydroshikimate <-> NADP(+) + shikimate in the intracellular. Shikimate:NADP+ 3-oxidoreductase (EC 1.1.1.25, 1.1.1.282), encoded by Cagg_1838 or MetaCyc_GHS8_668_MONOMER or MetaCyc_GHS8_1860_MONOMER.
- H(+) + 3-phosphoshikimate + ADP <-> ATP + shikimate in the intracellular. ATP:shikimate 3-phosphotransferase (EC 2.7.1.71), encoded by Cagg_0768 or MetaCyc_GHS8_775_MONOMER.
- 3-Dehydroshikimate + pyrroloquinoline quinol(3-) <-> pyrroloquinoline quinone + shikimate in the intracellular. Shikimate:pyrroloquinoline-quinone 3-oxidoreductase (EC 1.1.5.8, 1.1.99.25), encoded by Cagg_1838.
- H(+) + NADH(2-) + 3-Dehydroshikimate <-> shikimate + NAD(+) in the intracellular. shikimate:NAD+ 3-oxidoreductase (EC 1.1.1.-, 1.1.1.25, 1.1.1.282), encoded by Cagg_1838.
- H2O + NAD(+) + L-phenylalanine <-> H(+) + NADH(2-) + NH4(+) + keto-phenylpyruvate in the intracellular. L-phenylalanine:NAD+ oxidoreductase (deaminating) (EC 1.4.1.20, 1.4.1.9), encoded by Cagg_1679 or Cagg_2587 or Cagg_3038.
- H(+) + NADH(2-) + (-)-3-dehydroquinate <-> (-)-quinate + NAD(+) in the intracellular. L-quinate:NAD+ 3-oxidoreductase (EC 1.1.1.24, 1.1.1.282), encoded by MetaCyc_GHS8_668_MONOMER.
- H(+) + anthranilate + H2O + pyruvate <-> NH4(+) + chorismate(2-) in the intracellular. chorismate pyruvate-lyase (amino-accepting; anthranilate-forming) (EC 4.1.3.27), encoded by Cagg_2120 or Cagg_2749.
- chorismate(2-) + phosphate <-> 5-O-(1-carboxylatovinyl)-3-phosphonatoshikimate in the intracellular. 5-O-(1-Carboxyvinyl)-3-phosphoshikimate phosphate-lyase (chorismate-forming) (EC 4.2.3.5), encoded by Cagg_3801 or MetaCyc_GHS8_3854_MONOMER.
- 3-phosphoshikimate + phosphoenolpyruvate <-> 5-O-(1-carboxylatovinyl)-3-phosphonatoshikimate + phosphate in the intracellular. Phosphoenolpyruvate:3-phosphoshikimate 5-O-(1-carboxyvinyl)-transferase (EC 2.5.1.19), encoded by Cagg_0117 or MetaCyc_GHS8_118_MONOMER.
- H(+) + anthranilate + pyruvate + L-glutamate <-> chorismate(2-) + L-glutamine zwitterion in the intracellular. Chorismate pyruvate-lyase (amino-accepting) (EC 4.1.3.27), encoded by Cagg_2120 or Cagg_2749 or MetaCyc_GHS8_2786_MONOMER or MetaCyc_GHS8_2149_MONOMER.
- chorismate(2-) <-> prephenate in the intracellular. Chorismate pyruvatemutase (EC 5.4.99.5), encoded by Cagg_2934 or MetaCyc_GHS8_2976_MONOMER.
- H2O + dioxygen + L-phenylalanine <-> NH4(+) + keto-phenylpyruvate + hydrogen peroxide in the intracellular. L-Phenylalanine:oxygen oxidoreductase (deaminating) (EC 1.4.3.2), encoded by Cagg_1679 or Cagg_2587 or Cagg_3038.
- H(+) + H2O + dioxygen + L-tyrosine zwitterion <-> H(+) + NH4(+) + 3-(4-hydroxyphenyl)pyruvate + hydrogen peroxide in the intracellular. L-Tyrosine:oxygen oxidoreductase (deaminating) (EC 1.4.3.2), encoded by Cagg_1679 or Cagg_2587 or Cagg_3038.
- pyruvate + L-tyrosine zwitterion <-> 3-(4-hydroxyphenyl)pyruvate + L-alanine zwitterion in the intracellular. L-tyrosine:pyruvate aminotransferase (EC 2.6.1.58), encoded by Cagg_1679 or Cagg_2587 or Cagg_3038.
- pyruvate + L-phenylalanine <-> keto-phenylpyruvate + L-alanine zwitterion in the intracellular. L-phenylalanine:pyruvate aminotransferase (EC 2.6.1.58), encoded by Cagg_1679 or Cagg_2587 or Cagg_3038.
- 2-oxoglutarate + L-phenylalanine <-> keto-phenylpyruvate + L-glutamate in the intracellular. L-Phenylalanine:2-oxoglutarate aminotransferase (EC 2.6.1.1, 2.6.1.24, 2.6.1.42, 2.6.1.5, 2.6.1.57, 2.6.1.58, 2.6.1.60, 2.6.1.7, 2.6.1.9), encoded by Cagg_1679 or Cagg_2587 or Cagg_3038.
- 5,6,7,8-tetrahydrobiopterin + dioxygen + L-phenylalanine <-> H2O + D-erythro-7,8-dihydrobiopterin + L-tyrosine zwitterion in the intracellular. L-Phenylalanine,tetrahydrobiopterin:oxygen oxidoreductase (4-hydroxylating) (EC 1.14.16.1), encoded by Cagg_0605.
- H2O + L-tryptophan zwitterion <-> indole + L-serine in the intracellular. L-serine hydro-lyase (adding indole; L-tryptophan-forming) (EC 4.2.1.122, 4.2.1.20), encoded by Cagg_2123 or Cagg_3701 or Cagg_2808 or MetaCyc_GHS8_2152_MONOMER or MetaCyc_GHS8_3753_MONOMER or MetaCyc_GHS8_2845_MONOMER.
- H2O + D-erythrose 4-phosphate(2-) + phosphoenolpyruvate <-> 7-phospho-2-dehydro-3-deoxy-D-arabino-heptonate + phosphate in the intracellular. Phosphoenolpyruvate:D-erythrose-4-phosphate C-(1-carboxyvinyl)transferase (phosphate hydrolysing, 2-carboxy-2-oxoethyl-forming) (EC 2.5.1.54, 4.1.2.15), encoded by Cagg_1819 or Cagg_2815 or Cagg_2935 or MetaCyc_GHS8_1841_MONOMER or MetaCyc_GHS8_2853_MONOMER or MetaCyc_GHS8_2977_MONOMER.
- (-)-3-dehydroquinate + phosphate <-> 7-phospho-2-dehydro-3-deoxy-D-arabino-heptonate in the intracellular. 2-Dehydro-3-deoxy-D-arabino-heptonate 7-phosphate phosphate-lyase (cyclyzing) (EC 4.2.3.4, 4.6.1.3), encoded by Cagg_1562 or MetaCyc_GHS8_1582_MONOMER.
- anthranilate + 5-phosphoribosyl diphosphate <-> diphosphate(3-) + N-(5-phosphonato-beta-D-ribosyl)anthranilate in the intracellular. N-(5-Phospho-D-ribosyl)anthranilate:pyrophosphate phosphoribosyl-transferase (EC 2.4.2.18), encoded by Cagg_2768 or MetaCyc_GHS8_2805_MONOMER.
- N-(5-phosphonato-beta-D-ribosyl)anthranilate <-> 1-(2-carboxylatophenylamino)-1-deoxy-D-ribulose 5-phosphate(3-) in the intracellular. N-(5-Phospho-beta-D-ribosyl)anthranilate ketol-isomerase (EC 5.3.1.24), encoded by Cagg_3704 or MetaCyc_GHS8_3756_MONOMER.
- H2O + 3-Dehydroshikimate <-> (-)-3-dehydroquinate in the intracellular. 3-Dehydroquinate hydro-lyase (EC 4.2.1.10), encoded by Cagg_3151 or MetaCyc_GHS8_3195_MONOMER.

Subsystem: Phenylalanine, tyrosine and tryptophan biosynthesis